One subsystem of AGORA2 Intestinimonas nov ERR171285, a genome-scale metabolic model of Intestinimonas nov ERR171285, version 2.01: 16 reactions and 21 genes.
Reactions are grouped by the subsystem they have in other AGORA2 strains.

- L-aspartate + ATP → 4-Phospho-L-aspartate + ADP in the cytoplasm. aspartate kinase, irreversible, encoded by ERR171285.contigs.RAST.CDS.2363.
- L-Aspartate 4-semialdehyde + NADP+ + phosphate ⇌ 4-Phospho-L-aspartate + H+ + NADPH in the cytoplasm. aspartate-semialdehyde dehydrogenase (EC 1.2.1.11), encoded by ERR171285.contigs.RAST.CDS.584.
- L-homoserine + NAD+ ⇌ L-Aspartate 4-semialdehyde + H+ + NADH in the cytoplasm. homoserine dehydrogenase (NADH) (EC 1.1.1.3), encoded by ERR171285.contigs.RAST.CDS.2364.
- L-homoserine + NADP+ ⇌ L-Aspartate 4-semialdehyde + H+ + NADPH in the cytoplasm. homoserine dehydrogenase (NADPH) (EC 1.1.1.3), encoded by ERR171285.contigs.RAST.CDS.2364.
- ATP + L-homoserine → ADP + H+ + O-phosphonato-L-homoserine(2-) in the cytoplasm. homoserine kinase (EC 2.7.1.39), encoded by ERR171285.contigs.RAST.CDS.414.
- H2O + O-phosphonato-L-homoserine(2-) → phosphate + L-threonine in the cytoplasm. Threonine Synthase (EC 4.2.3.1), encoded by ERR171285.contigs.RAST.CDS.1262 or ERR171285.contigs.RAST.CDS.1500.
- L-threonine → Acetaldehyde + Glycine in the cytoplasm. Threonine aldolase, encoded by ERR171285.contigs.RAST.CDS.1055.
- Glycine + H+ + Lipoylprotein → S-Aminomethyldihydrolipoylprotein + CO2 in the cytoplasm. glycine-cleavage complex (EC 1.4.4.2), encoded by ERR171285.contigs.RAST.CDS.1385 or ERR171285.contigs.RAST.CDS.1386.
- S-Aminomethyldihydrolipoylprotein + 5,6,7,8-Tetrahydrofolate → Dihydrolipolprotein + 5,10-Methylenetetrahydrofolate + Ammonium in the cytoplasm. glycine cleavage complex (EC 2.1.2.10), encoded by ERR171285.contigs.RAST.CDS.1388 and ERR171285.contigs.RAST.CDS.1387.
- Dihydrolipolprotein + NAD+ → H+ + Lipoylprotein + NADH in the cytoplasm. glycine-cleavage complex (EC 1.8.1.4), encoded by ERR171285.contigs.RAST.CDS.1384 or (unknown gene and ERR171285.contigs.RAST.CDS.1387) or (ERR171285.contigs.RAST.CDS.1387 and ERR171285.contigs.RAST.CDS.1385 and ERR171285.contigs.RAST.CDS.1386).
- L-serine + 5,6,7,8-Tetrahydrofolate ⇌ Glycine + H2O + 5,10-Methylenetetrahydrofolate in the cytoplasm. Glycine Hydroxymethyltransferase, Reversible (EC 2.1.2.1), encoded by ERR171285.contigs.RAST.CDS.1325.
- NAD+ + L-threonine → L-2-amino-3-oxobutanoic acid + H+ + NADH in the cytoplasm. L-threonine dehydrogenase (EC 1.1.1.103), encoded by ERR171285.contigs.RAST.CDS.2867.
- L-threonine → 2-Oxobutanoate + Ammonium in the cytoplasm. L-Threonine Deaminase (EC 4.3.1.19), encoded by ERR171285.contigs.RAST.CDS.1974.
- 3-Phospho-D-glycerate + NAD+ ⇌ 3-phosphonatooxypyruvate(3-) + H+ + NADH in the cytoplasm. 3-Phospho-D-glycerateNAD+ 2-oxidoreductase (EC 1.1.1.95), encoded by ERR171285.contigs.RAST.CDS.363 or ERR171285.contigs.RAST.CDS.689 or ERR171285.contigs.RAST.CDS.1053 or ERR171285.contigs.RAST.CDS.2175 or ERR171285.contigs.RAST.CDS.1883.
- 3-phosphonatooxypyruvate(3-) + L-glutamate → 2-Oxoglutarate + O-Phospho-L-serine in the cytoplasm. Phosphoserine Transaminase (EC 2.6.1.52), encoded by ERR171285.contigs.RAST.CDS.690.
- H2O + O-Phospho-L-serine → phosphate + L-serine in the cytoplasm. Phosphoserine Phosphatase (L-Serine) (EC 3.1.3.3), encoded by ERR171285.contigs.RAST.CDS.414.

Genes: ERR171285.contigs.RAST.CDS.584, ERR171285.contigs.RAST.CDS.2363, ERR171285.contigs.RAST.CDS.1385, ERR171285.contigs.RAST.CDS.1386, ERR171285.contigs.RAST.CDS.1388, ERR171285.contigs.RAST.CDS.1387, ERR171285.contigs.RAST.CDS.1384, ERR171285.contigs.RAST.CDS.1325, ERR171285.contigs.RAST.CDS.2364, ERR171285.contigs.RAST.CDS.414, ERR171285.contigs.RAST.CDS.363, ERR171285.contigs.RAST.CDS.689, ERR171285.contigs.RAST.CDS.1053, ERR171285.contigs.RAST.CDS.2175, ERR171285.contigs.RAST.CDS.1883, ERR171285.contigs.RAST.CDS.690, ERR171285.contigs.RAST.CDS.1055, ERR171285.contigs.RAST.CDS.2867, ERR171285.contigs.RAST.CDS.1974, ERR171285.contigs.RAST.CDS.1262, ERR171285.contigs.RAST.CDS.1500

Subsystem: Glycine, serine, alanine, and threonine metabolism